One subsystem of Model Exported from COBRA Toolbox (emilpaulitz/PCM), a genome-scale metabolic model of an organism or community that the file does not name: 31 reactions and 9 genes.

1. 5,6-Dihydrouracil:NADP+ oxidoreductase, EC 1.3.1.2
   Nicotinamide adenine dinucleotide phosphate + 5,6-Dihydrouracil <=> Nicotinamide adenine dinucleotide phosphate - reduced + H+, proton + Uracil  (chloroplast)
   Genes: At3g17810
   Rhea 18093, 18094; KEGG R00978; MetaNetX MNXR198955

2. ATP:dTDP phosphotransferase, EC 2.7.4.6
   Adenosine 5-triphosphate + H+, proton + dTDP <=> Adenosine 5-diphosphate + dTTP  (chloroplast)
   Genes: At4g11010 or At4g23900 or At5g63310
   Rhea 27682, 27683; KEGG R02093; MetaNetX MNXR101937

3. ATP:UMP phosphotransferase, EC 2.7.4.14, 2.7.4.22
   Adenosine 5-triphosphate + Uridine 5-phosphate <=> Adenosine 5-diphosphate + Uridine diphosphate  (chloroplast)
   Genes: At3g18680
   Rhea 24400, 24401; KEGG R00158; MetaNetX MNXR188974

4. ATP:dCDP phosphotransferase, EC 2.7.4.6
   Adenosine 5-triphosphate + H+, proton + dCDP <=> Adenosine 5-diphosphate + dCTP  (chloroplast)
   Genes: At4g11010 or At4g23900 or At5g63310
   Rhea 27678, 27679; KEGG R02326; MetaNetX MNXR101939

5. ATP:dUDP phosphotransferase, EC 2.7.4.6
   Adenosine 5-triphosphate + dUDP <=> Adenosine 5-diphosphate + dUTP  (chloroplast)
   Genes: At4g11010 or At4g23900 or At5g63310
   Rhea 28582, 28583; KEGG R02331; MetaNetX MNXR101938

6. ATP:CMP phosphotransferase, EC 2.7.4.14, 2.7.4.25
   Adenosine 5-triphosphate + Cytidine 5-monophosphate <=> Adenosine 5-diphosphate + CDP  (chloroplast)
   Rhea 11600, 11601; KEGG R00512; MetaNetX MNXR190870
   Note: Imported from aragem model, gpr from Uniprot

7. ATP:CDP phosphotransferase, EC 2.7.4.6
   Adenosine 5-triphosphate + CDP => Adenosine 5-diphosphate + Cytidine triphosphate  (chloroplast)
   Genes: ATTanz_1_5G62780
   Rhea 25237, 25238; KEGG R00570; MetaNetX MNXR188503

8. 2'-deoxycytidine diphosphate:oxidized-thioredoxin 2'-oxidoreductase, EC 1.17.4.1
   3 H+, proton + CDP + Thioredoxin => H2O, water + dCDP + Thioredoxin disulfide  (chloroplast)
   KEGG R02024; MetaNetX MNXR146327
   Note: Evidence and GPR from Uniprot or BRENDA

9. cytidine-5'-monophosphate phosphohydrolase, EC 3.1.3.5, 3.1.3.91
   H2O, water + Cytidine 5-monophosphate => Orthophosphate + Cytidine  (chloroplast)
   Rhea 29367, 29368; KEGG R00511; MetaNetX MNXR188531
   Note: Evidence and GPR from Uniprot or BRENDA

10. ATP:cytidine 5'-phosphotransferase, EC 2.7.1.213, 2.7.1.48
   Adenosine 5-triphosphate + Cytidine => Adenosine 5-diphosphate + Cytidine 5-monophosphate + H+, proton  (chloroplast)
   Genes: At3g27190 or At5g40870
   Rhea 24674, 24675; KEGG R00513; MetaNetX MNXR190860
   Note: Imported from aragem model, gpr from Uniprot

11. ATP:dTMP phosphotransferase, EC 2.7.4.12, 2.7.4.9
   Adenosine 5-triphosphate + H+, proton + dTMP => Adenosine 5-diphosphate + dTDP  (chloroplast)
   Rhea 13517, 13518; KEGG R02094; MetaNetX MNXR97804
   Note: Imported from aragem model, gpr from Uniprot

12. ATP:deoxyuridine 5'-phosphotransferase, EC 2.7.1.145, 2.7.1.21
   Adenosine 5-triphosphate + H+, proton + Deoxyuridine => Adenosine 5-diphosphate + dUMP  (chloroplast)
   Rhea 28206, 28207; KEGG R02099; MetaNetX MNXR97817
   Note: Imported from aragem model, gpr from Uniprot

13. 5,10-methylenetetrahydrofolate,NADPH:dUMP C-methyltransferase, EC 2.1.1.148
   Nicotinamide adenine dinucleotide phosphate - reduced + H+, proton + 5,10-Methylenetetrahydrofolate + dUMP => Nicotinamide adenine dinucleotide phosphate + 5,6,7,8-Tetrahydrofolate + dTMP  (chloroplast)
   Rhea 29043, 29044; KEGG R06613; MetaNetX MNXR188918
   Note: Evidence and GPR from Uniprot or BRENDA

14. dUTP nucleotidohydrolase, EC 3.6.1.23
   H2O, water + H+, proton + dUTP => Diphosphate, Pyrophosphate + dUMP  (chloroplast)
   Rhea 10248, 10249; KEGG R02100; MetaNetX MNXR97822
   Note: Evidence and GPR from Uniprot or BRENDA

15. UMP:diphosphate phospho-alpha-D-ribosyltransferase, EC 2.4.2.9
   Diphosphate, Pyrophosphate + Uridine 5-phosphate <=> Uracil + 5-Phosphoribosyl 1-pyrophosphate  (chloroplast)
   Genes: At3g53900
   Rhea 13017, 13018; KEGG R00966; MetaNetX MNXR198519

16. uracil hydro-lyase (adding D-ribose 5-phosphate;pseudouridine-5'-phosphate-forming), EC 4.2.1.70
   2 H+, proton + Uracil + D-Ribose 5-phosphate <=> H2O, water + Pseudouridine 5'-phosphate  (chloroplast)
   Rhea 18337, 18338; KEGG R01055; MetaNetX MNXR198505
   Note: Evidence and GPR from Uniprot or BRENDA

17. uridine 5'-monophosphate phosphohydrolase, EC 3.1.3.5
   H2O, water + Uridine 5-phosphate => Orthophosphate + Uridine  (chloroplast)
   Rhea 29359, 29360; KEGG R00963; MetaNetX MNXR188529
   Note: Evidence and GPR from Uniprot or BRENDA

18. ATP:uridine 5'-phosphotransferase, EC 2.7.1.213, 2.7.1.48
   Adenosine 5-triphosphate + Uridine => Adenosine 5-diphosphate + H+, proton + Uridine 5-phosphate  (chloroplast)
   Genes: At3g27190 or At5g40870
   Rhea 16825, 16826; KEGG R00964; MetaNetX MNXR188986
   Note: Imported from aragem model, gpr from Uniprot

19. 3-ureidopropanoate amidohydrolase, EC 3.5.1.6
   H2O, water + H+, proton + 3-Ureidopropionate => CO2, carbon dioxide + Ammonia + beta-Alanine  (chloroplast)
   Rhea 11184, 11185; KEGG R00905; MetaNetX MNXR96347
   Note: Evidence and GPR from Uniprot or BRENDA

20. cytidine aminohydrolase, EC 3.5.4.5
   H2O, water + H+, proton + Cytidine => Ammonia + Uridine  (chloroplast)
   Rhea 16069, 16070; KEGG R01878; MetaNetX MNXR190856
   Note: Evidence and GPR from Uniprot or BRENDA

21. GTP:uridine 5'-phosphotransferase, EC 2.7.1.48
   Guanosine triphosphate + Uridine => Guanosine diphosphate + H+, proton + Uridine 5-phosphate  (chloroplast)
   Genes: At3g27190 or At5g40870
   Rhea 27650, 27651; KEGG R00968; MetaNetX MNXR188988
   Note: Imported from aragem model, gpr from Uniprot

22. UTP:formate 2'-oxidoreductase, EC 1.1.98.6
   Formate + Uridine triphosphate + H+, proton => H2O, water + CO2, carbon dioxide + dUTP  (chloroplast)
   Rhea 51628, 51629; KEGG R11635; MetaNetX MNXR123408
   Note: Evidence and GPR from Uniprot or BRENDA

23. dUTP nucleotidohydrolase, EC 3.6.1.39
   H2O, water + dUTP => Orthophosphate + H+, proton + dUDP  (chloroplast)
   Rhea 64968, 64969; KEGG R02330; MetaNetX MNXR102047
   Note: Evidence and GPR from Uniprot or BRENDA

24. ATP:pseudouridine 5'-phosphotransferase, EC 2.7.1.83
   Adenosine 5-triphosphate + H+, proton + Pseudouridine => Adenosine 5-diphosphate + Pseudouridine 5'-phosphate  (chloroplast)
   Rhea 22448, 22449; KEGG R03315; MetaNetX MNXR108088
   Note: Evidence and GPR from Uniprot or BRENDA

25. deoxycytidine aminohydrolase, EC 3.5.4.5
   H2O, water + H+, proton + Deoxycytidine => Ammonia + Deoxyuridine  (chloroplast)
   Rhea 13433, 13434; KEGG R02485; MetaNetX MNXR97207
   Note: Evidence and GPR from Uniprot or BRENDA

26. dCMP aminohydrolase, EC 3.5.4.12
   H2O, water + H+, proton + dCMP => Ammonia + dUMP  (chloroplast)
   Rhea 22924, 22925; KEGG R01663; MetaNetX MNXR155691
   Note: Evidence and GPR from Uniprot or BRENDA

27. 5,6-dihydrouracil amidohydrolase, EC 3.5.2.2
   H2O, water + 5,6-Dihydrouracil <=> 3-Ureidopropionate  (chloroplast)
   Rhea 16121, 16122; KEGG R02269; MetaNetX MNXR97432
   Note: Evidence and GPR from Uniprot or BRENDA

28. dCTP aminohydrolase, EC 3.5.4.13
   H2O, water + dCTP => Ammonia + 3 H+, proton + dUTP  (chloroplast)
   Rhea 22680, 22681; KEGG R02325; MetaNetX MNXR155694
   Note: Evidence and GPR from Uniprot or BRENDA

29. GTP:cytidine 5'-phosphotransferase, EC 2.7.1.48
   Guanosine triphosphate + Cytidine => Guanosine diphosphate + Cytidine 5-monophosphate + H+, proton  (chloroplast)
   Genes: At3g27190 or At5g40870
   Rhea 28162, 28163; KEGG R00517; MetaNetX MNXR190862
   Note: Imported from aragem model, gpr from Uniprot

30. ATP:UDP phosphotransferase, EC 2.7.4.6
   Adenosine 5-triphosphate + Uridine diphosphate => Adenosine 5-diphosphate + Uridine triphosphate  (chloroplast)
   Genes: ATTanz_1_5G62780
   Rhea 25098, 25099; KEGG R00156; MetaNetX MNXR188501

31. 2'-deoxyuridine 5'-diphosphate:oxidized-thioredoxin 2'-oxidoreductase, EC 1.17.4.1
   Uridine diphosphate + Thioredoxin => H2O, water + dUDP + Thioredoxin disulfide  (chloroplast)
   KEGG R02018; MetaNetX MNXR146333
   Note: Evidence and GPR from Uniprot or BRENDA

Genes: ATTanz_1_5G62780, At3g18680, At3g27190, At5g40870, At4g11010, At4g23900, At5g63310, At3g53900, At3g17810

Subsystem: Pyrimidine metabolism